One subsystem of lane821s003038_bin.1.o (franciscozorrilla/soil_auxo), a genome-scale metabolic model of an organism or community that the file does not name: 20 reactions and 29 genes.
The model file names no subsystems; reactions are grouped by the subsystem or pathway that their identifiers have in BiGG, VMH, KEGG or MetaCyc, so a group may be only a fragment of its pathway.

- Ethanol + NADP+ ⇌ Acetaldehyde + H+ + NADPH in the cytosol. Alcohol dehydrogenase (ethanol, NADP) (EC 1.1.1.1, 1.1.1.184, 1.1.1.2, 1.1.1.21, 1.1.1.71), encoded by k141_201_flag_0_multi_1844_3512_len_431985_29 or k141_204_flag_0_multi_1971_2108_len_30109_18.
- D-Glycerate 2-phosphate ⇌ H2O + Phosphoenolpyruvate in the cytosol. Enolase (EC 4.2.1.11), encoded by k141_201_flag_0_multi_1844_3512_len_431985_176.
- ADP + H+ + Phosphoenolpyruvate → ATP + Pyruvate in the cytosol. Pyruvate kinase (EC 2.7.1.40), encoded by k141_241_flag_0_multi_1404_4439_len_60730_43 or k141_360_flag_0_multi_1426_8795_len_142106_12.
- L-Lactate + NAD+ ⇌ H+ + NADH + Pyruvate in the cytosol. L-lactate dehydrogenase (EC 1.1.1.27), encoded by k141_222_flag_0_multi_1582_1185_len_10498_8.
- CoA + NAD+ + Pyruvate → Acetyl-CoA + CO2 + NADH in the cytosol. Pyruvate dehydrogenase (EC 1.2.1.51, 1.2.4.1, 1.8.1.4, 2.3.1.12), encoded by k141_266_flag_0_multi_1575_1146_len_89080_84 and k141_266_flag_0_multi_1575_1146_len_89080_85 and k141_266_flag_0_multi_1575_1146_len_89080_86 and k141_266_flag_0_multi_1575_1146_len_89080_87.
- ATP + H2O + Pyruvate → AMP + 2 H+ + Phosphoenolpyruvate + Phosphate in the cytosol. Phosphoenolpyruvate synthase (EC 2.7.9.2), encoded by k141_53_flag_0_multi_1291_8251_len_177249_1.
- D-Glucose (glc__bD_c) ⇌ D-Glucose (glc__D_c) in the cytosol. Aldose 1-epimerase (glucose), encoded by k141_94_flag_1_multi_1672_5449_len_44232_16.
- ATP + D-Glucose → ADP + D-Glucose 6-phosphate + H+ in the cytosol. Hexokinase (D-glucose:ATP) (EC 2.7.1.1, 2.7.1.2), encoded by k141_164_flag_0_multi_1391_6167_len_222833_126 or k141_98_flag_0_multi_1955_0000_len_72914_8.
- D-Glucose 6-phosphate + H2O → D-Glucose + Phosphate in the cytosol. Glucose-6-phosphate phosphatase (EC 3.1.3.58, 3.1.3.9), encoded by k141_284_flag_0_multi_1343_7267_len_264416_62.
- D-Glucose 6-phosphate ⇌ D-Fructose 6-phosphate in the cytosol. Glucose-6-phosphate isomerase (EC 5.3.1.9), encoded by k141_201_flag_0_multi_1844_3512_len_431985_28.
- ATP + D-Fructose 6-phosphate → ADP + D-Fructose 1,6-bisphosphate + H+ in the cytosol. Phosphofructokinase (EC 2.7.1.11), encoded by k141_360_flag_0_multi_1426_8795_len_142106_13.
- D-Fructose 1,6-bisphosphate ⇌ Dihydroxyacetone phosphate + Glyceraldehyde 3-phosphate in the cytosol. Fructose-bisphosphate aldolase (EC 4.1.2.13), encoded by k141_180_flag_0_multi_1772_8822_len_38210_13 or k141_201_flag_0_multi_1844_3512_len_431985_333.
- Dihydroxyacetone phosphate ⇌ Glyceraldehyde 3-phosphate in the cytosol. Triose-phosphate isomerase (EC 5.3.1.1), encoded by k141_201_flag_0_multi_1844_3512_len_431985_178.
- Glyceraldehyde 3-phosphate + NAD+ + Phosphate ⇌ 3-Phospho-D-glyceroyl phosphate + H+ + NADH in the cytosol. Glyceraldehyde-3-phosphate dehydrogenase (EC 1.2.1.12, 1.2.1.59), encoded by k141_201_flag_0_multi_1844_3512_len_431985_180.
- 3-Phospho-D-glyceroyl phosphate + H+ + NADPH → Glyceraldehyde 3-phosphate + NADP+ + Phosphate in the cytosol. Glyceraldehyde-3-phosphate dehydrogenase (NAD(P)+) (phosphorylating) (EC 1.2.1.13, 1.2.1.59), encoded by k141_273_flag_0_multi_1403_5722_len_39494_7.
- 3-Phospho-D-glycerate + ATP ⇌ 3-Phospho-D-glyceroyl phosphate + ADP in the cytosol. Phosphoglycerate kinase (EC 2.7.2.3), encoded by k141_201_flag_0_multi_1844_3512_len_431985_179.
- D-Fructose 1,6-bisphosphate + H2O → D-Fructose 6-phosphate + Phosphate in the cytosol. Fructose-bisphosphatase (EC 3.1.3.11), encoded by k141_201_flag_0_multi_1844_3512_len_431985_330.
- Dihydrolipolprotein H2S2X + NAD+ → H+ + Lipoylprotein S2X + NADH in the cytosol. Glycine-cleavage complex (EC 1.8.1.4), encoded by k141_164_flag_0_multi_1391_6167_len_222833_104.
- ATP + D-Glucose 1-phosphate + H+ → ADPglucose + Diphosphate in the cytosol. Glucose-1-phosphate adenylyltransferase (EC 2.7.7.27), encoded by k141_284_flag_0_multi_1343_7267_len_264416_135 or k141_284_flag_0_multi_1343_7267_len_264416_136.
- D-Glycerate 2-phosphate ⇌ 3-Phospho-D-glycerate in the cytosol. Phosphoglycerate mutase (EC 5.4.2.1, 5.4.2.11, 5.4.2.12), encoded by k141_201_flag_0_multi_1844_3512_len_431985_177 or k141_284_flag_0_multi_1343_7267_len_264416_144.

Genes: k141_201_flag_0_multi_1844_3512_len_431985_29, k141_204_flag_0_multi_1971_2108_len_30109_18, k141_201_flag_0_multi_1844_3512_len_431985_176, k141_180_flag_0_multi_1772_8822_len_38210_13, k141_201_flag_0_multi_1844_3512_len_431985_333, k141_201_flag_0_multi_1844_3512_len_431985_330, k141_284_flag_0_multi_1343_7267_len_264416_62, k141_94_flag_1_multi_1672_5449_len_44232_16, k141_201_flag_0_multi_1844_3512_len_431985_180, k141_273_flag_0_multi_1403_5722_len_39494_7, k141_164_flag_0_multi_1391_6167_len_222833_104, k141_284_flag_0_multi_1343_7267_len_264416_135, k141_284_flag_0_multi_1343_7267_len_264416_136, k141_164_flag_0_multi_1391_6167_len_222833_126, k141_98_flag_0_multi_1955_0000_len_72914_8, k141_222_flag_0_multi_1582_1185_len_10498_8, k141_266_flag_0_multi_1575_1146_len_89080_84, k141_266_flag_0_multi_1575_1146_len_89080_85, k141_266_flag_0_multi_1575_1146_len_89080_86, k141_266_flag_0_multi_1575_1146_len_89080_87, k141_360_flag_0_multi_1426_8795_len_142106_13, k141_201_flag_0_multi_1844_3512_len_431985_28, k141_201_flag_0_multi_1844_3512_len_431985_179, k141_201_flag_0_multi_1844_3512_len_431985_177, k141_284_flag_0_multi_1343_7267_len_264416_144, k141_53_flag_0_multi_1291_8251_len_177249_1, k141_241_flag_0_multi_1404_4439_len_60730_43, k141_360_flag_0_multi_1426_8795_len_142106_12, k141_201_flag_0_multi_1844_3512_len_431985_178

Subsystem: Glycolysis / Gluconeogenesis